One subsystem of Brevundimonas-naejangsanensis (paromita98/RECONSTRUCTION-OF-GENOME-SCALE-METABOLIC-MODEL), a genome-scale metabolic model of Brevundimonas naejangsanensis: 11 reactions and 5 genes.

- H2O + 2 ATP + H2CO3 + L-Glutamine → Phosphate + 2 H+ + 2 ADP + Carbamoylphosphate + L-Glutamate in the cytosol. hydrogen-carbonate:L-glutamine amido-ligase (ADP-forming, carbamate-phosphorylating) (EC 6.3.5.5, 2.7.2.9), encoded by NZ_CP032707_1_1582541_1579290 and NZ_CP032707_1_1585996_1587114. KEGG R00575; MetaNetX MNXR96485.
- Carbamoylphosphate + L-Aspartate ⇌ Phosphate + H+ + N-Carbamoyl-L-aspartate in the cytosol. Carbamoyl-phosphate:L-aspartate carbamoyltransferase (EC 2.1.3.2), no gene assigned. KEGG R01397; MetaNetX MNXR96080.
- H2O + S-Dihydroorotate ⇌ H+ + N-Carbamoyl-L-aspartate in the cytosol. (S)-Dihydroorotate amidohydrolase (EC 3.5.2.3), encoded by NZ_CP032707_1_2622523_2621261. KEGG R01993; MetaNetX MNXR97428.
- NH3 + 2 ATP + H2CO3 → Phosphate + 2 H+ + 2 ADP + Carbamoylphosphate in the cytosol. rxn07456 (EC 6.3.5.5, 2.7.2.9), encoded by NZ_CP032707_1_1582541_1579290 and NZ_CP032707_1_1585996_1587114. KEGG R07641; MetaNetX MNXR96486.
- S-Dihydroorotate + Ubiquinone-8 → Orotate + Ubiquinol-8 in the cytosol. (S)-dihydroorotate:quinone oxidoreductase (EC 1.3.5.2), encoded by NZ_CP032707_1_1701894_1700923.
- PRPP + Orotate → PPi + H+ + Orotidylic acid in the cytosol. Orotidine-5'-phosphate:diphosphate phospho-alpha-D-ribosyl-transferase (EC 2.4.2.10), encoded by NZ_CP032707_1_2976889_2976311. KEGG R01870; MetaNetX MNXR102231.
- H+ + Orotidylic acid → CO2 + UMP in the cytosol. orotidine-5'-phosphate carboxy-lyase (UMP-forming) (EC 4.1.1.23), no gene assigned. KEGG R00965; MetaNetX MNXR102190.
- PRPP + 5-FU → PPi + 5-Fluorouridine monophosphate in the cytosol. 5-fluorouridine monophosphate:diphosphate phospho-alpha-D-ribosyl-transferase (EC 2.4.2.10), encoded by NZ_CP032707_1_2976889_2976311. KEGG R08231; MetaNetX MNXR95071.
- S-Dihydroorotate + Menaquinone 7 → Orotate + mql7 in the cytosol. dihydroorotate dehydrogenase (EC 1.3.5.2), encoded by NZ_CP032707_1_1701894_1700923.
- S-Dihydroorotate + methylmenaquinone 7 → Orotate + methymenaquinol 7 in the cytosol. dihydroorotate dehydrogenase (EC 1.3.5.2), encoded by NZ_CP032707_1_1701894_1700923.
- S-Dihydroorotate + Chinone → Orotate + Quinol in the cytosol. (S)-dihydroorotate:quinone oxidoreductase (EC 1.3.5.2), encoded by NZ_CP032707_1_1701894_1700923.

Subsystem: UMP biosynthesis I